Pyruvate metabolism in Homo sapiens
Subsystem of reconB (resendislab/Modeling_Heterogeneity_Cancer_Metabolism_MICOM), a genome-scale metabolic model of Homo sapiens. It holds 3 reactions and 1 gene.

- H2O + acetyl-CoA(4-) → H+ + coenzyme A(4-) + acetate in the cytoplasm. acetyl-CoA hydrolase (EC 3.1.2.1), encoded by ACOT12 [HGNC:24436]. PMID 16951743, 16951744, 6109001. NCD. measured in rat brain; 78.7 % identical enzyme cloned from human liver cDNA
- glyceraldehyde 3-phosphate(2-) → phosphate + methylglyoxal in the cytoplasm. methyglyoxylate synthase 2 (from g3p) (EC 4.2.3.3), no gene assigned. PMID 1537826, 16037240, 8853285. this rxn also represents the enzymatic conversion or non-enzymatic fragmentation of g3p to mthgxl - NCD
- H2O + NADP(3-) + methylglyoxal ⇌ 2 H+ + pyruvate + NADPH(4-) in the cytoplasm. 2-Oxopropanal:NADP+ oxidoreductase Pyruvate metabolism EC:1.2.1.49, no gene assigned. PMID 20958, 4383524, 4391087, 6014, 7107625, 7107626, 7144586, 7763257, 7993370. IT added 2 protons (are there really 2 protons produced?)